One subsystem of mcadre_results (LewisLabUCSD/iCHO3K), a genome-scale metabolic model of Homo sapiens: 36 reactions and 10 genes.

1. fatty-acid--CoA ligase (tetradecanoate)
   ATP + CoA + tetradecanoate (n-C14:0) => AMP + Diphosphate + Tetradecanoyl-CoA (n-C14:0CoA)  (cytosol)
   Genes: ACSL3

2. fatty-acid--CoA ligase
   ATP + CoA + pentadecanoate <=> AMP + Diphosphate + pentadecanoyl Coenzyme A  (cytosol)
   Genes: (22305.2) or (ACSL4) or (ACSL1) or (ACSL3) or (ACSL3) or (22305.1)

3. C160 fatty acid activation
   ATP + CoA + Hexadecanoate (n-C16:0) => AMP + Palmitoyl-CoA (n-C16:0CoA) + Diphosphate  (cytosol)
   Genes: (ACSL3) or (22305.2) or (ACSL5) or (22305.1) or (ACSL1) or (ACSL3)

4. fatty-acid--CoA ligase (hexadecenoate)
   ATP + CoA + Hexadecenoate (n-C16:1) <=> AMP + Hexadecenoyl-CoA (n-C16:1CoA) + Diphosphate  (cytosol)
   Genes: ACSL1

5. fatty-acid--CoA ligase
   ATP + CoA + heptadecanoate <=> AMP + heptadecanoyl coa + Diphosphate  (cytosol)
   Genes: (22305.2) or (ACSL4) or (ACSL1) or (ACSL3) or (ACSL3) or (22305.1)

6. C180 fatty acid activation
   ATP + CoA + octadecanoate (n-C18:0) => AMP + Diphosphate + Stearoyl-CoA (n-C18:0CoA)  (cytosol)
   Genes: (22305.2) or (ACSL3) or (ACSL5) or (ACSL3) or (ACSL1) or (22305.1)

7. fatty-acid--CoA ligase
   ATP + CoA + vaccenic acid <=> AMP + Diphosphate + vaccenyl coenzyme A  (cytosol)
   Genes: ACSL1

8. fatty-acid--CoA ligase
   ATP + CoA + elaidic acid <=> AMP + trans-Octadec-2-enoyl-CoA + Diphosphate  (cytosol)
   Genes: ACSL1

9. C181 fatty acid activation
   ATP + CoA + octadecenoate (n-C18:1) => AMP + Octadecenoyl-CoA (n-C18:1CoA) + Diphosphate  (cytosol)
   Genes: (ACSL1) or (ACSL3) or (ACSL3)

10. fatty-acid--CoA ligase, EC 6.2.1.3
   ATP + CoA + linoleic acid (all cis C18:2) n-6 <=> AMP + linoleic coenzyme A + Diphosphate  (cytosol)
   Genes: ACSL1

11. fatty-acid--CoA ligase
   ATP + CoA + linoelaidic acid (all trans C18:2) <=> AMP + linoelaidyl coenzyme A + Diphosphate  (cytosol)
   Genes: ACSL1

12. fatty-acid--CoA ligase
   ATP + CoA + gamma-linolenic acid <=> AMP + gamma-linolenoyl-CoA + Diphosphate  (cytosol)
   Genes: ACSL1

13. fatty-acid--CoA ligase, EC 6.2.1.3
   ATP + CoA + alpha-Linolenic acid, C18:3, n-3 <=> AMP + alpha-Linolenoyl-CoA + Diphosphate  (cytosol)
   Genes: ACSL1

14. fatty-acid--CoA ligase
   ATP + CoA + stearidonic acid C18:4, n-3 <=> AMP + Diphosphate + stearidonyl coenzyme A  (cytosol)
   Genes: ACSL1

15. fatty-acid--CoA ligase
   ATP + CoA + pristanic acid => AMP + Diphosphate + pristanoyl coa  (cytosol)
   Genes: SLC27A2

16. fatty-acid--CoA ligase
   Arachidic acid + ATP + CoA <=> AMP + arachidyl coenzyme A + Diphosphate  (cytosol)
   Genes: ACSL1

17. fatty-acid--CoA ligase
   ATP + CoA + dihomo-gamma-linolenic acid (n-6) <=> AMP + dihomo-gamma-linolenyl coenzyme A + Diphosphate  (cytosol)
   Genes: ACSL1

18. fatty-acid--CoA ligase, EC 6.2.1.15
   arachidonic acid + ATP + CoA <=> AMP + C20:4-CoA + Diphosphate  (cytosol)
   Genes: ACSL1

19. fatty-acid--CoA ligase
   ATP + CoA + eicosatetranoic acid <=> AMP + eicosatetranoyl coenzyme A + Diphosphate  (cytosol)
   Genes: ACSL1

20. arachidonic acid activation
   arachidonic acid + ATP + CoA => AMP + C20:4-CoA + Diphosphate  (cytosol)
   Genes: (22305.1) or (ACSL3) or (ACSL3) or (ACSL1) or (22305.2) or (ACSL4) or (ACSL4)

21. fatty-acid--CoA ligase
   ATP + CoA + timnodonic acid C20:5, n-3 <=> AMP + Diphosphate + timnodonyl coenzyme A  (cytosol)
   Genes: ACSL1

22. fatty-acid--CoA ligase
   adrenic acid + ATP + CoA <=> adrenyl coenzyme A + AMP + Diphosphate  (cytosol)
   Genes: ACSL1

23. fatty-acid--CoA ligase
   ATP + CoA + docosa-4,7,10,13,16-pentaenoic acid (n-6) <=> AMP + docosa-4,7,10,13,16-pentaenoyl coenzyme A + Diphosphate  (cytosol)
   Genes: ACSL1

24. fatty-acid--CoA ligase
   ATP + clupanodonic acid + CoA <=> AMP + clupanodonyl CoA + Diphosphate  (cytosol)
   Genes: ACSL1

25. fatty-acid--CoA ligase
   ATP + CoA + cervonic acid, C22:6 n-3 <=> AMP + cervonyl coenzyme A + Diphosphate  (cytosol)
   Genes: ACSL1

26. C226 fatty acid activation
   ATP + CoA + cervonic acid, C22:6 n-3 => AMP + cervonyl coenzyme A + Diphosphate  (cytosol)

27. fatty-acid--CoA ligase
   ATP + CoA + lignoceric acid <=> AMP + lignocericyl coenzyme A + Diphosphate  (cytosol)
   Genes: ACSL1

28. fatty-acid--CoA ligase
   ATP + CoA + nervonic acid <=> AMP + nervonyl coenzyme A + Diphosphate  (cytosol)
   Genes: ACSL1

29. fatty-acid--CoA ligase
   ATP + CoA + tetracosatetraenoic acid n-6 <=> AMP + Diphosphate + tetracosatetraenoyl coenzyme A  (cytosol)
   Genes: ACSL1

30. fatty-acid--CoA ligase
   ATP + CoA + tetracosapentaenoic acid, n-6 <=> AMP + Diphosphate + tetracosapentaenoyl coenzyme A, n-6  (cytosol)
   Genes: ACSL1

31. fatty-acid--CoA ligase
   ATP + CoA + tetracosapentaenoic acid, n-3 <=> AMP + Diphosphate + tetracosapentaenoyl coenzyme A, n-3  (cytosol)
   Genes: ACSL1

32. fatty-acid--CoA ligase
   ATP + CoA + tetracosahexaenoic acid, n-3 <=> AMP + Diphosphate + tetracosahexaenoyl coenzyme A  (cytosol)
   Genes: ACSL1

33. fatty-acid--CoA ligase (n-C26:0)
   ATP + CoA + hexacosanoate (n-C26:0) <=> AMP + Hexacosanoyl-CoA (n-C26:0CoA) + Diphosphate  (cytosol)
   Genes: ACSL1

34. fatty-acid--CoA ligase (butanoate), mitochondrial, EC 6.2.1.2
   ATP + Butyrate (n-C4:0) + CoA => AMP + Butanoyl-CoA + Diphosphate  (mitochondrion)
   Genes: ACSM1

35. fatty-acid--CoA ligase (octanoate)
   ATP + CoA + octanoate (n-C8:0) => AMP + Octanoyl-CoA (n-C8:0CoA) + Diphosphate  (cytosol)
   Genes: (ACSL3) or (ACSL3)

36. Beta oxidation  fatty acid
   4 CoA + 3 FAD + 4 H2O + trans-Hexadec-2-enoyl-CoA + 4 NAD+ => 4 Acetyl-CoA + 3 FADH2 + 4 H+ + 4 NADH + Octanoyl-CoA (n-C8:0CoA)  (mitochondrion)
   Genes: (ACADM) or (ACADS)

Genes: ACSL3, 22305.2, ACSL4, ACSL1, 22305.1, ACSL5, SLC27A2, ACSM1, ACADM, ACADS

Subsystem: Fatty acid activation